One subsystem of glcAnaerobicNo3 (SBRG/MetPath), a genome-scale metabolic model of Escherichia coli str. K-12 substr. MG1655: 13 reactions and 16 genes.

reaction | equation | compartment | EC | gene rule | PMID
4-(2-Aminoethyl)-1,2-benzenediol:oxygen oxidoreductase(deaminating)(flavin-containing) | Dopamine + H2O + O2 -> 3,4-Dihydroxyphenylacetaldehyde + Hydrogen peroxide + Ammonium | periplasm | 1.4.3.21, 1.4.3.4, 1.4.9.2 | tynA [b1386] | -
Allantoinase | Allantoin + H2O -> Allantoate + H+ | cytosol | 3.5.2.5 | allB [b0512] | -
Cyanate aminohydrolase | Cyanate + 3 H+ + Bicarbonate -> 2 CO2 + Ammonium | cytosol | 4.2.1.104 | cynS [b0340] | -
NADH:flavorubredoxin oxidoreductase | H+ + NADH + 2 Nitric oxide -> H2O + Nitrous oxide + NAD+ | cytosol | 1.7.1.14 | norV [b2710] and norW [b2711] | -
Nitrate reductase (Ubiquinol-8) | Ubiquinol-8 [cytosol] + Nitrate [periplasm] -> Ubiquinone-8 [cytosol] + H2O [periplasm] + Nitrite [periplasm] | several | - | (napB [b2203] and napA [b2206]) and napC [b2202] and napG [b2205] and napH [b2204] | -
Nitrite Reductase (Ubiquinole-8, periplasm) | 3 Ubiquinol-8 [cytosol] + 2 H+ [periplasm] + Nitrite [periplasm] -> 3 Ubiquinone-8 [cytosol] + 2 H2O [periplasm] + Ammonium [periplasm] | several | - | nrfA [b4070] and nrfB [b4071] and nrfC [b4072] and nrfD [b4073] | -
Nitrite Reductase (Menaquinole-8, periplasm) | 3 Menaquinol 8 [cytosol] + 2 H+ [periplasm] + Nitrite [periplasm] -> 3 Menaquinone 8 [cytosol] + 2 H2O [periplasm] + Ammonium [periplasm] | several | - | nrfA [b4070] and nrfB [b4071] and nrfC [b4072] and nrfD [b4073] | -
Nitrate reductase (Menaquinol-8) (periplasm) | Menaquinol 8 [cytosol] + Nitrate [periplasm] -> Menaquinone 8 [cytosol] + H2O [periplasm] + Nitrite [periplasm] | several | 1.7.99.4 | (napB [b2203] and napA [b2206]) and napC [b2202] | -
Nitric oxide dioxygenase | NADH + 2 Nitric oxide + 2 O2 -> H+ + NAD+ + 2 Nitrate | cytosol | 1.14.12.17 | hmp [b2552] | -
Nitric oxide dioxygenase | NADPH + 2 Nitric oxide + 2 O2 -> H+ + NADP+ + 2 Nitrate | cytosol | 1.14.12.17 | hmp [b2552] | -
Phenethylamine oxidase | H2O + O2 + Phenethylamine -> Hydrogen peroxide + Ammonium + Phenylacetaldehyde | periplasm | 1.4.3.21, 1.4.3.22, 1.4.3.4 | tynA [b1386] | -
Tyramine:oxygen oxidoreductase(deaminating)(flavin-containing) (periplasm) | H2O + O2 + Tyramine -> 4-Hydroxyphenylacetaldehyde + Hydrogen peroxide + Ammonium | periplasm | 1.4.3.21, 1.4.3.22, 1.4.3.4 | tynA [b1386] | -
Ureidoglycolate hydrolase | 2 H+ + H2O + (-)-Ureidoglycolate -> CO2 + Glyoxylate + 2 Ammonium | cytosol | 3.5.1.116, 3.5.3.19 | allA [b0505] | -

Subsystem: Nitrogen Metabolism